Transport, Outer Membrane Porin in Achromobacter xylosoxidans
Subsystem of Achromobacter xylosoxidans GCA_900009125.1 (cristalzucsd/Achromobacter_xylosoxidans), a genome-scale metabolic model of Achromobacter xylosoxidans. It holds 92 reactions and 38 genes.
The model file names no subsystems; reactions are grouped by the subsystem or pathway that their identifiers have in BiGG, VMH, KEGG or MetaCyc, so a group may be only a fragment of its pathway.

1. Acetate transport via diffusion (extracellular to periplasm)
   Acetate [extracellular] ⇌ Acetate [periplasm]
   Genes: G_CUR71179__46__1

2. L-glutamate transport via diffusion (extracellular to periplasm)
   L-Glutamate [extracellular] ⇌ L-Glutamate [periplasm]

3. Glycine transport via diffusion (extracellular to periplasm)
   Glycine [extracellular] ⇌ Glycine [periplasm]

4. Glycerol transport via diffusion (extracellular to periplasm)
   Glycerol [extracellular] ⇌ Glycerol [periplasm]

5. Proton transport via diffusion (extracellular to periplasm)
   H+ [extracellular] ⇌ H+ [periplasm]

6. H2O transport via diffusion (extracellular to periplasm)
   H2O [extracellular] ⇌ H2O [periplasm]

7. D-galactonate transport via diffusion (extracellular to periplasm)
   D-Galactonate [extracellular] ⇌ D-Galactonate [periplasm]
   Genes: G_CUR70789__46__1 or G_CUR73398__46__1 or G_CUR77275__46__1 or G_CUR77949__46__1

8. D-glucosamine transport via diffusion (extracellular to periplasm)
   D-Glucosamine [extracellular] ⇌ D-Glucosamine [periplasm]

9. Gamma-butyrobetaine transport via diffusion (extracellular to periplasm)
   Gamma-butyrobetaine [extracellular] ⇌ Gamma-butyrobetaine [periplasm]
   Genes: G_CUR71233__46__1

10. L-lactate transport via diffusion (extracellular to periplasm)
   L-Lactate [extracellular] ⇌ L-Lactate [periplasm]

11. Hexanoate transport via diffusion (extracellular to periplasm)
   Hexanoate (n-C6:0) [extracellular] ⇌ Hexanoate (n-C6:0) [periplasm]

12. Hypoxanthine transport via diffusion (extracellular to periplasm)
   Hypoxanthine [extracellular] ⇌ Hypoxanthine [periplasm]

13. L-isoleucine transport via diffusion (extracellular to periplasm)
   L-Isoleucine [extracellular] ⇌ L-Isoleucine [periplasm]

14. Potassium transport via diffusion (extracellular to periplasm)
   Potassium [extracellular] ⇌ Potassium [periplasm]

15. D-gluconate transport via diffusion (extracellular to periplasm)
   D-Gluconate [extracellular] ⇌ D-Gluconate [periplasm]

16. L-glutamine transport via diffusion (extracellular to periplasm)
   L-Glutamine [extracellular] ⇌ L-Glutamine [periplasm]

17. Oxygen transport via diffusion (extracellular to periplasm)
   O2 [extracellular] ⇌ O2 [periplasm]

18. L-aspartate transport via diffusion (extracellular to periplasm)
   L-Aspartate [extracellular] ⇌ L-Aspartate [periplasm]

19. L-phenylalanine transport via diffusion (extracellular to periplasm)
   L-Phenylalanine [extracellular] ⇌ L-Phenylalanine [periplasm]

20. Phosphate transport via diffusion (extracellular to periplasm)
   Phosphate [extracellular] ⇌ Phosphate [periplasm]

21. L-lysine transport via diffusion (extracellular to periplasm)
   L-Lysine [extracellular] ⇌ L-Lysine [periplasm]

22. D-fructose transport via diffusion (extracellular to periplasm)
   D-Fructose [extracellular] ⇌ D-Fructose [periplasm]

23. Fumarate transport via diffusion (extracellular to periplasm)
   Fumarate [extracellular] ⇌ Fumarate [periplasm]

24. Iron (II) transport via diffusion (extracellular to periplasm)
   Fe2+ [extracellular] ⇌ Fe2+ [periplasm]
   Genes: G_CUR76884__46__1 or G_CUR71048__46__1

25. Nitrite transport via diffusion (extracellular to periplasm)
   Nitrite [extracellular] ⇌ Nitrite [periplasm]
   Genes: G_CUR76519__46__1 or G_CUR76518__46__1

26. Pantothenate transport via diffusion (extracellular to periplasm)
   (R)-Pantothenate [extracellular] ⇌ (R)-Pantothenate [periplasm]

27. Urea transport via diffusion (extracellular to periplasm)
   Urea [extracellular] ⇌ Urea [periplasm]

28. L-valine transport via diffusion (extracellular to periplasm)
   L-Valine [extracellular] ⇌ L-Valine [periplasm]

29. L-serine transport via diffusion (extracellular to periplasm)
   L-Serine [extracellular] ⇌ L-Serine [periplasm]

30. Nitric oxide transport via diffusion (extracellular to periplasm)
   Nitric oxide [extracellular] ⇌ Nitric oxide [periplasm]

31. Nitrious oxide transport via diffusion (extracellular to periplasm)
   Nitrous oxide [extracellular] ⇌ Nitrous oxide [periplasm]

32. Phenethylamine transport via diffusion (extracellular to periplasm)
   Phenethylamine [extracellular] ⇌ Phenethylamine [periplasm]

33. Sulfite transport via diffusion (extracellular to periplasm)
   Sulfite [extracellular] ⇌ Sulfite [periplasm]
   Genes: G_CUR74238__46__1

34. Sulfate transport via diffusion (extracellular to periplasm)
   Sulfate [extracellular] ⇌ Sulfate [periplasm]

35. Succinate transport via diffusion (extracellular to periplasm)
   Succinate [extracellular] ⇌ Succinate [periplasm]

36. Citrate transport via diffusion (extracellular to periplasm)
   Citrate [extracellular] ⇌ Citrate [periplasm]
   Genes: G_CUR71328__46__1

37. L-methionine transport via diffusion (extracellular to periplasm)
   L-Methionine [extracellular] ⇌ L-Methionine [periplasm]

38. Molybdate transport via diffusion (extracellular to periplasm)
   Molybdate [extracellular] ⇌ Molybdate [periplasm]
   Genes: G_CUR73872__46__1

39. Nickel transport via diffusion (extracellular to periplasm)
   Nickel [extracellular] ⇌ Nickel [periplasm]

40. Nicotinic acid transport via diffusion (extracellular to periplasm)
   Nicotinate [extracellular] ⇌ Nicotinate [periplasm]

41. Ammonia transport via diffusion (extracellular to periplasm)
   Ammonium [extracellular] ⇌ Ammonium [periplasm]

42. Hydrogen peroxide transport via diffusion (external)
   Hydrogen peroxide [extracellular] ⇌ Hydrogen peroxide [periplasm]

43. L-alanine transport via diffusion (extracellular to periplasm)
   L-Alanine [extracellular] ⇌ L-Alanine [periplasm]

44. L-ascorbate transport via diffusion (extracellular to periplasm)
   L-Ascorbate [extracellular] ⇌ L-Ascorbate [periplasm]

45. Butyrate transport via diffusion (extracellular to periplasm)
   Butyrate (n-C4:0) [extracellular] ⇌ Butyrate (n-C4:0) [periplasm]

46. Iron (III) transport via diffusion (extracellular to periplasm)
   Iron (Fe3+) [extracellular] ⇌ Iron (Fe3+) [periplasm]

47. Magnesium (Mg+2) transport via diffusion (extracellular to periplasm)
   Magnesium [extracellular] ⇌ Magnesium [periplasm]
   Genes: G_CUR78309__46__1

48. Zinc (Zn+2) transport via diffusion (extracellular to periplasm)
   Zinc [extracellular] ⇌ Zinc [periplasm]

49. Cadmium (Cd+2) transport via diffusion (extracellular to periplasm)
   Cadmium [extracellular] ⇌ Cadmium [periplasm]
   Genes: G_CUR73360__46__1

50. CO2 transport via diffusion (extracellular to periplasm)
   CO2 [extracellular] ⇌ CO2 [periplasm]

51. Cobalt (Co+2) transport via diffusion (extracellular to periplasm)
   Co2+ [extracellular] ⇌ Co2+ [periplasm]

52. Cytosine transport via diffusion (extracellular to periplasm)
   Cytosine [extracellular] ⇌ Cytosine [periplasm]

53. Xanthosine transport via diffusion (extracellular to periplasm)
   Xanthosine [extracellular] ⇌ Xanthosine [periplasm]
   Genes: G_CUR78805__46__1

54. L-cysteine transport via diffusion (extracellular to periplasm)
   L-Cysteine [extracellular] ⇌ L-Cysteine [periplasm]

55. H2s transport via diffusion (extracellular to periplasm)
   Hydrogen sulfide [extracellular] ⇌ Hydrogen sulfide [periplasm]

56. CMP transport via diffusion (extracellular to periplasm)
   CMP [extracellular] ⇌ CMP [periplasm]
   Genes: G_CUR73833__46__1 or G_CUR76479__46__1 or G_CUR74051__46__1 or G_CUR74825__46__1

57. Copper (Cu+2) transport via diffusion (extracellular to periplasm)
   Copper [extracellular] ⇌ Copper [periplasm]

58. Chloride (Cl-1) transport via diffusion (extracellular to periplasm)
   Chloride [extracellular] ⇌ Chloride [periplasm]

59. Manganese (Mn+2) transport via diffusion (extracellular to periplasm)
   Manganese [extracellular] ⇌ Manganese [periplasm]

60. O-Acetyl-L-serine transport via diffusion (extracellular to periplasm)
   O-Acetyl-L-serine [extracellular] ⇌ O-Acetyl-L-serine [periplasm]
   Genes: G_CUR71059__46__1 or G_CUR71968__46__1

61. Malate transport via diffusion (extracellular to periplasm)
   L-Malate [extracellular] ⇌ L-Malate [periplasm]

62. Thiamine transport via diffusion (extracellular to periplasm)
   Thiamin [extracellular] ⇌ Thiamin [periplasm]

63. L-proline transport via diffusion (extracellular to periplasm)
   L-Proline [extracellular] ⇌ L-Proline [periplasm]

64. L-asparagine transport via diffusion (extracellular to periplasm)
   L-Asparagine [extracellular] ⇌ L-Asparagine [periplasm]

65. Calcium (Ca+2) transport via diffusion (extracellular to periplasm), EC 3.6.3.8
   Calcium [extracellular] ⇌ Calcium [periplasm]

66. D-Malate transport via diffusion (extracellular to periplasm)
   D-Malate [extracellular] ⇌ D-Malate [periplasm]

67. Methanol transport via diffusion (extracellular to periplasm)
   Methanol [extracellular] ⇌ Methanol [periplasm]

68. Biotin transport via diffusion (extracellular to periplasm)
   Biotin [extracellular] ⇌ Biotin [periplasm]
   Genes: G_CUR73147__46__1

69. Pyridoxal transport via diffusion (extracellular)
   Pyridoxal [extracellular] ⇌ Pyridoxal [periplasm]

70. Nitrate transport via diffusion (extracellular to periplasm)
   Nitrate [extracellular] ⇌ Nitrate [periplasm]

71. Allantoin transport via diffusion (extracellular to periplasm)
   Allantoin [extracellular] ⇌ Allantoin [periplasm]

72. Ornithine transport via diffusion (extracellular to periplasm)
   Ornithine [extracellular] ⇌ Ornithine [periplasm]

73. (S)-Propane-1,2-diol transport via diffusion (extracellular to periplasm)
   (S)-Propane-1,2-diol [extracellular] ⇌ (S)-Propane-1,2-diol [periplasm]

74. Alpha-ketoglutarate transport via diffusion (extracellular to periplasm)
   2-Oxoglutarate [extracellular] ⇌ 2-Oxoglutarate [periplasm]

75. Propionate transport via diffusion
   Propionate (n-C3:0) [extracellular] ⇌ Propionate (n-C3:0) [periplasm]

76. L-threonine transport via diffusion (extracellular to periplasm)
   L-Threonine [extracellular] ⇌ L-Threonine [periplasm]

77. Acetoacetate transport via diffusion (extracellular to periplasm)
   Acetoacetate [extracellular] ⇌ Acetoacetate [periplasm]

78. Pyruvate transport via diffusion (extracellular to periplasm)
   Pyruvate [extracellular] ⇌ Pyruvate [periplasm]

79. Quinate transport via diffusion (extracellular to periplasm)
   Quinate [extracellular] ⇌ Quinate [periplasm]
   Genes: G_CUR72431__46__1

80. D-methionine transport via diffusion (extracellular to periplasm)
   D-Methionine [extracellular] ⇌ D-Methionine [periplasm]
   Genes: G_CUR72276__46__1 or G_CUR71995__46__1

81. Adenine transport via diffusion (extracellular to periplasm)
   Adenine [extracellular] ⇌ Adenine [periplasm]
   Genes: G_CUR73665__46__1

82. L-galactonate transport via diffusion (extracellular to periplasm)
   L-Galactonate [extracellular] ⇌ L-Galactonate [periplasm]
   Genes: G_CUR78763__46__1

83. Sodium transport via diffusion (extracellular to periplasm)
   Sodium [extracellular] ⇌ Sodium [periplasm]
   Genes: G_CUR73803__46__1

84. Tetracycline transport via diffusion (extracellular to periplasm)
   Tetracycline [extracellular] ⇌ Tetracycline [periplasm]
   Genes: G_CUR73558__46__1

85. Superoxide anion transport via diffusion (extracellular to periplasm)
   Superoxide anion [extracellular] ⇌ Superoxide anion [periplasm]
   Genes: G_CUR73746__46__1

86. D-tartrate transport via diffusion (extracellular to periplasm)
   D-tartrate [extracellular] ⇌ D-tartrate [periplasm]
   Genes: G_CUR73703__46__1

87. Meso-2,6-Diaminoheptanedioate transport via diffusion (extracellular to periplasm)
   Meso-2,6-Diaminoheptanedioate [extracellular] ⇌ Meso-2,6-Diaminoheptanedioate [periplasm]
   Genes: G_CUR72163__46__1

88. Tungstate transport via diffusion (extracellular to periplasm)
   Tungstate [extracellular] ⇌ Tungstate [periplasm]
   Genes: G_CUR78658__46__1

89. L-arabinose transport via diffusion (extracellular to periplasm)
   L-Arabinose [extracellular] ⇌ L-Arabinose [periplasm]
   Genes: G_CUR71011__46__1

90. L-histidine transport via diffusion (extracellular to periplasm)
   L-Histidine [extracellular] ⇌ L-Histidine [periplasm]
   Genes: G_CUR71869__46__1

91. Inositol transport via diffusion (extracellular to periplasm)
   Myo-Inositol [extracellular] ⇌ Myo-Inositol [periplasm]
   Genes: G_CUR71873__46__1

92. Phosphonate transport via diffusion (extracellular to periplasm)
   Phosphonate [extracellular] ⇌ Phosphonate [periplasm]
   Genes: G_CUR77426__46__1

Genes: G_CUR71179__46__1, G_CUR70789__46__1, G_CUR73398__46__1, G_CUR77275__46__1, G_CUR77949__46__1, G_CUR71233__46__1, G_CUR76884__46__1, G_CUR71048__46__1, G_CUR76519__46__1, G_CUR76518__46__1, G_CUR74238__46__1, G_CUR71328__46__1, G_CUR73872__46__1, G_CUR78309__46__1, G_CUR73360__46__1, G_CUR78805__46__1, G_CUR73833__46__1, G_CUR76479__46__1, G_CUR74051__46__1, G_CUR74825__46__1, G_CUR71059__46__1, G_CUR71968__46__1, G_CUR73147__46__1, G_CUR72431__46__1, G_CUR72276__46__1, G_CUR71995__46__1, G_CUR73665__46__1, G_CUR78763__46__1, G_CUR73803__46__1, G_CUR73558__46__1, G_CUR73746__46__1, G_CUR73703__46__1, G_CUR72163__46__1, G_CUR78658__46__1, G_CUR71011__46__1, G_CUR71869__46__1, G_CUR71873__46__1, G_CUR77426__46__1